A KEGG organism pathway
Organism: Mycobacterium simiae (Prokaryotes > Bacteria > Actinomycetota > Mycobacterium) (part 2 of 3)
Genes are placed on KEGG's reference pathway by orthology. The organism may not use every step.

## Reaction sequence 20
(4) 1-(2-Carboxyphenylamino)-1-deoxy-D-ribulose 5-phosphate <=> Indoleglycerol phosphate. 1-(2-Carboxyphenylamino)-1-deoxy-D-ribulose 5-phosphate <=> Indoleglycerol phosphate + CO2 + H2O (R03508, EC 4.1.1.48). Catalysed by indole-3-glycerol phosphate synthase: trpC (MSIM_00870).
(5) Indoleglycerol phosphate <=> L-Tryptophan. L-Serine + Indoleglycerol phosphate <=> L-Tryptophan + D-Glyceraldehyde 3-phosphate + H2O (R02722, EC 4.2.1.20). Catalysed by tryptophan synthase alpha chain: trpA (MSIM_00850); tryptophan synthase beta chain: trpB_1 (MSIM_00860); tryptophan synthase beta chain: trpB_2 (MSIM_37780).

## Reaction sequence 21 (genes listed for only part of it)
(1) D-Glucose 1-phosphate <=> ADP-glucose. ATP + D-Glucose 1-phosphate <=> Diphosphate + ADP-glucose (R00948, EC 2.7.7.27). Catalysed by glucose-1-phosphate adenylyltransferase: glgC (MSIM_38630).
(2) ADP-glucose <=> Amylose. Reaction R02421. No gene is listed for this step.
(3) Amylose <=> Starch (R02110, EC 2.4.1.18). Catalysed by 1,4-alpha-glucan branching enzyme: glgB (MSIM_39910); 1,4-alpha-glucan branching enzyme: MSIM_08560.
(4) Starch <=> Maltodextrin. Starch + n H2O <=> (n+1) Maltodextrin (R11261, EC 3.2.1.68). Catalysed by isoamylase: glgX_1 (MSIM_01220), glgX_2 (MSIM_11660).
(5) Maltodextrin <=> 1-alpha-D-[(1->4)-alpha-D-Glucosyl](n-1)-alpha-D-glucopyranoside (R01824, EC 5.4.99.15). Catalysed by (1->4)-alpha-D-glucan 1-alpha-D-glucosylmutase: treY (MSIM_01230).
(6) 1-alpha-D-[(1->4)-alpha-D-Glucosyl](n-1)-alpha-D-glucopyranoside <=> alpha,alpha-Trehalose. 1-alpha-D-[(1->4)-alpha-D-Glucosyl](n-1)-alpha-D-glucopyranoside + H2O <=> alpha,alpha-Trehalose + Maltodextrin (R11256, EC 3.2.1.141). Catalysed by maltooligosyltrehalose trehalohydrolase: treZ (MSIM_01240).

## Reaction sequence 22
(1) Chorismate <=> Prephenate (R01715, EC 5.4.99.5). Catalysed by chorismate mutase: MSIM_23870, MSIM_34680, MSIM_50870.
(2) Prephenate <=> Phenylpyruvate. Prephenate <=> Phenylpyruvate + H2O + CO2 (R01373, EC 4.2.1.51, 4.2.1.91). Catalysed by cyclohexadienyl dehydratase: MSIM_23850; prephenate dehydratase: pheA (MSIM_25680).
(3) Phenylpyruvate <=> L-Phenylalanine. L-Phenylalanine + 2-Oxoglutarate <=> Phenylpyruvate + L-Glutamate (R00694, EC 2.6.1.9). Catalysed by histidinol-phosphate aminotransferase: hisC, MSIM_15470, pat, MSIM_45390.

## Further reactions
* Obtusifoliol <=> 4alpha-Methyl-5alpha-ergosta-8,14,24(28)-trien-3beta-ol. Obtusifoliol + 3 [Reduced NADPH---hemoprotein reductase] + 3 Oxygen <=> 4alpha-Methyl-5alpha-ergosta-8,14,24(28)-trien-3beta-ol + Formate + 3 [Oxidized NADPH---hemoprotein reductase] + 4 H2O (R05731, EC 1.14.14.154). Catalysed by sterol 14alpha-demethylase: MSIM_30210.
* Lanosterol <=> 4,4-Dimethyl-5alpha-cholesta-8,14,24-trien-3beta-ol. Lanosterol + 3 [Reduced NADPH---hemoprotein reductase] + 3 Oxygen <=> 4,4-Dimethyl-5alpha-cholesta-8,14,24-trien-3beta-ol + Formate + 3 [Oxidized NADPH---hemoprotein reductase] + 4 H2O (R05640, EC 1.14.14.154). Catalysed by sterol 14alpha-demethylase: MSIM_30210.
* OPC8-CoA <=> trans-2-Enoyl-OPC8-CoA. OPC8-CoA + FAD <=> trans-2-Enoyl-OPC8-CoA + FADH2 (R07888, EC 1.3.3.6). Catalysed by acyl-CoA oxidase: MSIM_43200.
* 3-Oxo-OPC8-CoA <=> OPC6-CoA. OPC6-CoA + Acetyl-CoA <=> CoA + 3-Oxo-OPC8-CoA (R07891, EC 2.3.1.16). Catalysed by acetyl-CoA acyltransferase: fadA6 (MSIM_29240), fadA5 (MSIM_29330), ltp1 (MSIM_05960), MSIM_12520, MSIM_31960, MSIM_37930.
* OPC6-CoA <=> trans-2-Enoyl-OPC6-CoA. OPC6-CoA + FAD <=> trans-2-Enoyl-OPC6-CoA + FADH2 (R07892, EC 1.3.3.6). Catalysed by acyl-CoA oxidase: MSIM_43200.
* 3-Oxo-OPC6-CoA <=> OPC4-CoA. OPC4-CoA + Acetyl-CoA <=> CoA + 3-Oxo-OPC6-CoA (R07895, EC 2.3.1.16). Catalysed by acetyl-CoA acyltransferase: fadA6, fadA5, ltp1, MSIM_12520, MSIM_31960, MSIM_37930.
* OPC4-CoA <=> trans-2-Enoyl-OPC4-CoA. OPC4-CoA + FAD <=> trans-2-Enoyl-OPC4-CoA + FADH2 (R07896, EC 1.3.3.6). Catalysed by acyl-CoA oxidase: MSIM_43200.
* 3-Oxo-OPC4-CoA <=> (+)-7-Isojasmonic acid CoA. (+)-7-Isojasmonic acid CoA + Acetyl-CoA <=> CoA + 3-Oxo-OPC4-CoA (R07899, EC 2.3.1.16). Catalysed by acetyl-CoA acyltransferase: fadA6, fadA5, ltp1, MSIM_12520, MSIM_31960, MSIM_37930.
* Acetyl-CoA <=> Acetoacetyl-CoA. 2 Acetyl-CoA <=> CoA + Acetoacetyl-CoA (R00238, EC 2.3.1.16, 2.3.1.9). Catalysed by acetyl-CoA C-acetyltransferase: MSIM_09550, fadA2 (MSIM_20240), fadA6, fadA5, ltp3 (MSIM_29540), MSIM_32640, MSIM_33260, MSIM_34750, fadA3 (MSIM_37090), fadA4 (MSIM_39890), MSIM_40210, MSIM_40460, MSIM_44400, MSIM_51280; acetyl-CoA acyltransferase: fadA6, fadA5, ltp1, MSIM_12520, MSIM_31960, MSIM_37930.
* 2-Phosphoglycolate <=> Glycolate. 2-Phosphoglycolate + H2O <=> Glycolate + Orthophosphate (R01334, EC 3.1.3.18). Catalysed by phosphoglycolate phosphatase: MSIM_45380.
* Glycolate + Oxygen <=> Glyoxylate + Hydrogen peroxide (R00475, EC 1.1.3.15). Catalysed by glycolate dehydrogenase FAD-linked subunit: MSIM_31170, MSIM_39000, MSIM_44730, MSIM_46610.
* Hydrogen peroxide <=> Oxygen. 2 Hydrogen peroxide <=> Oxygen + 2 H2O (R00009, EC 1.11.1.6). Catalysed by catalase: srpA (MSIM_04380), MSIM_23170, katA (MSIM_27440).
* Glycine <=> L-Serine. 5,10-Methylenetetrahydrofolate + Glycine + H2O <=> Tetrahydrofolate + L-Serine (R00945, EC 2.1.2.1). Catalysed by glycine hydroxymethyltransferase: glyA1 (MSIM_37280).
* Glycine <=> Ammonia. Glycine + Tetrahydrofolate + NAD+ <=> 5,10-Methylenetetrahydrofolate + Ammonia + CO2 + NADH + H+ (R01221, EC 1.4.1.27). Catalysed by glycine cleavage system P protein (glycine dehydrogenase): gcvP (MSIM_51750); dihydrolipoyl dehydrogenase: lpdC (MSIM_17890); glycine cleavage system T protein (aminomethyltransferase): gcvT (MSIM_45730); glycine cleavage system H protein: gcvH_1 (MSIM_46520), gcvH_2 (MSIM_51810).
* 2-Methoxy-6-all-trans-polyprenyl-1,4-benzoquinol <=> 5-Methoxy-2-methyl-3-(all-trans-polyprenyl)benzene-1,4-diol. S-Adenosyl-L-methionine + 2-Methoxy-6-all-trans-polyprenyl-1,4-benzoquinol <=> S-Adenosyl-L-homocysteine + 5-Methoxy-2-methyl-3-(all-trans-polyprenyl)benzene-1,4-diol (R09737, EC 2.1.1.201). Catalysed by demethylmenaquinone methyltransferase / 2-methoxy-6-polyprenyl-1,4-benzoquinol methylase: menG.
* D-Fructose 6-phosphate <=> D-Mannose 6-phosphate. D-Mannose 6-phosphate <=> D-Fructose 6-phosphate (R00772, EC 5.3.1.8). Catalysed by mannose-6-phosphate isomerase: manA (MSIM_13010).
* D-Mannose 6-phosphate <=> D-Mannose 1-phosphate (R01818, EC 5.4.2.8). Catalysed by phosphomannomutase: manB (MSIM_13030), pmmB (MSIM_13860).
* D-Mannose 1-phosphate <=> GDP-mannose. GTP + D-Mannose 1-phosphate <=> Diphosphate + GDP-mannose (R00885, EC 2.7.7.13). Catalysed by mannose-1-phosphate guanylyltransferase: rmlA2 (MSIM_13120).
* Anthraniloyl-CoA <=> 2-Methylquinolin-4-ol. Anthraniloyl-CoA + 2 Malonyl-CoA <=> 2-Methylquinolin-4-ol + 3 CO2 + 3 CoA (R12049, EC 2.3.1.-). Catalysed by acyl carrier protein: mbtL (MSIM_40080), acpM (MSIM_45170).
* Indoleglycerol phosphate <=> Indole. Indoleglycerol phosphate <=> Indole + D-Glyceraldehyde 3-phosphate (R02340, EC 4.2.1.20). Catalysed by tryptophan synthase alpha chain: trpA; tryptophan synthase beta chain: trpB_1; tryptophan synthase beta chain: trpB_2.
* L-Methionine <=> S-Adenosyl-L-methionine. Orthophosphate + Diphosphate + S-Adenosyl-L-methionine <=> ATP + L-Methionine + H2O (R00177, EC 2.5.1.6). Catalysed by S-adenosylmethionine synthetase: metK (MSIM_02860).
* L-4-Hydroxyphenylglycine + L-Arginine + L-Serine <=> Nocardicin G. 5 ATP + 3 L-4-Hydroxyphenylglycine + L-Arginine + L-Serine + H2O <=> 5 AMP + 5 Diphosphate + Nocardicin G + L-4-Hydroxyphenylglycyl-L-arginine (R10880). Catalysed by MbtH protein: mbtH (MSIM_42630).
* Fe-coproporphyrin III <=> Heme. Fe-coproporphyrin III + 2 Hydrogen peroxide <=> Heme + 2 CO2 + 4 H2O (R11522, EC 1.3.98.5). Catalysed by hydrogen peroxide-dependent heme synthase: MSIM_04770.
* L-Arogenate <=> L-Phenylalanine. L-Arogenate <=> L-Phenylalanine + H2O + CO2 (R00691, EC 4.2.1.51, 4.2.1.91). Catalysed by cyclohexadienyl dehydratase: MSIM_23850; prephenate dehydratase: pheA.
* 3-Dehydroshikimate <=> 3,4-Dihydroxybenzoate. 3-Dehydroshikimate <=> 3,4-Dihydroxybenzoate + H2O (R01627, EC 4.2.1.118). Catalysed by 3-dehydroshikimate dehydratase: MSIM_48620.
* Lanosterol <=> 4,4-Dimethyl-5alpha-cholesta-8,14,24-trien-3beta-ol. Lanosterol + 6 Reduced ferredoxin + 6 H+ + 3 Oxygen <=> 4,4-Dimethyl-5alpha-cholesta-8,14,24-trien-3beta-ol + Formate + 6 Oxidized ferredoxin + 4 H2O (R12323, EC 1.14.15.36). Catalysed by sterol 14alpha-demethylase: MSIM_30210.
* Acyl-carrier protein + Malonyl-CoA <=> Malonyl-[acyl-carrier protein]. Malonyl-CoA + Acyl-carrier protein <=> CoA + Malonyl-[acyl-carrier protein] (R01626, EC 2.3.1.39). Catalysed by [acyl-carrier-protein] S-malonyltransferase: fabD2 (MSIM_16370), fabD (MSIM_45180).
* Links Long-chain acyl-[acyl-carrier protein] + Malonyl-[acyl-carrier protein] and Acyl-carrier protein + Long-chain 3-oxoacyl-[acyl-carrier protein]. Long-chain acyl-[acyl-carrier protein] + Malonyl-[acyl-carrier protein] <=> Long-chain 3-oxoacyl-[acyl-carrier protein] + CO2 + Acyl-carrier protein (R13258, EC 2.3.1.293). Catalysed by meromycolic acid 3-oxoacyl-[acyl-carrier protein] synthase I: kasA (MSIM_45160).
* Links Very-long-chain acyl-[acyl-carrier protein] + Malonyl-[acyl-carrier protein] and Acyl-carrier protein + Very-long-chain 3-oxoacyl-[acyl-carrier protein]. Very-long-chain acyl-[acyl-carrier protein] + Malonyl-[acyl-carrier protein] <=> Very-long-chain 3-oxoacyl-[acyl-carrier protein] + CO2 + Acyl-carrier protein (R13262, EC 2.3.1.293). Catalysed by meromycolic acid 3-oxoacyl-[acyl-carrier protein] synthase I: kasA.
* Ultra-long-chain mono-unsaturated acyl-[acyl-carrier protein] + Malonyl-[acyl-carrier protein] <=> Ultra-long-chain mono-unsaturated 3-oxo-fatty acyl-[acyl-carrier protein]. Ultra-long-chain mono-unsaturated acyl-[acyl-carrier protein] + Malonyl-[acyl-carrier protein] <=> Ultra-long-chain mono-unsaturated 3-oxo-fatty acyl-[acyl-carrier protein] + CO2 + Acyl-carrier protein (R13266, EC 2.3.1.293). Catalysed by meromycolic acid 3-oxoacyl-[acyl-carrier protein] synthase I: kasA.
* Ultra-long-chain mono-unsaturated 3-oxo-fatty acyl-[acyl-carrier protein] <=> Ultra-long-chain mono-unsaturated (3R)-3-hydroxyacyl-[acyl-carrier protein]. Ultra-long-chain mono-unsaturated (3R)-3-hydroxyacyl-[acyl-carrier protein] + NADP+ <=> Ultra-long-chain mono-unsaturated 3-oxo-fatty acyl-[acyl-carrier protein] + NADPH + H+ (R13267, EC 1.1.1.-). Catalysed by meromycolic acid 3-oxoacyl-[acyl-carrier protein] reductase: fabG_1 (MSIM_01970).
* Ultra-long-chain mono-unsaturated (3R)-3-hydroxyacyl-[acyl-carrier protein] <=> Ultra-long-chain mono-unsaturated trans-2-enoyl-[acyl-carrier protein]. Ultra-long-chain mono-unsaturated (3R)-3-hydroxyacyl-[acyl-carrier protein] <=> Ultra-long-chain mono-unsaturated trans-2-enoyl-[acyl-carrier protein] + H2O (R13268, EC 4.2.1.-). Catalysed by meromycolic acid (3R)-3-hydroxyacyl-[acyl-carrier protein] dehydratase HadA: MSIM_16550; meromycolic acid (3R)-3-hydroxyacyl-[acyl-carrier protein] dehydratase HadB: hadB (MSIM_16540); meromycolic acid (3R)-3-hydroxyacyl-[acyl-carrier protein] dehydratase HadAB: MSIM_23930.
* Ultra-long-chain mono-unsaturated trans-2-enoyl-[acyl-carrier protein] <=> Ultra-long-chain mono-unsaturated acyl-[acyl-carrier protein]. Ultra-long-chain mono-unsaturated acyl-[acyl-carrier protein] + NAD+ <=> Ultra-long-chain mono-unsaturated trans-2-enoyl-[acyl-carrier protein] + NADH + H+ (R13269, EC 1.3.1.118). Catalysed by meromycolic acid enoyl-[acyl-carrier protein] reductase: inhA (MSIM_01960).
* Ultra-long-chain di-unsaturated acyl-[acyl-carrier protein] + Malonyl-[acyl-carrier protein] <=> Ultra-long-chain di-unsaturated 3-oxo-fatty acyl-[acyl-carrier protein]. Ultra-long-chain di-unsaturated acyl-[acyl-carrier protein] + Malonyl-[acyl-carrier protein] <=> Ultra-long-chain di-unsaturated 3-oxo-fatty acyl-[acyl-carrier protein] + CO2 + Acyl-carrier protein (R13270, EC 2.3.1.294). Catalysed by meromycolic acid 3-oxoacyl-[acyl-carrier protein] synthase II: kasB_1 (MSIM_14500), kasB_2 (MSIM_45150).
* Ultra-long-chain di-unsaturated 3-oxo-fatty acyl-[acyl-carrier protein] <=> Ultra-long-chain di-unsaturated (3R)-3-hydroxyacyl-[acyl-carrier protein]. Ultra-long-chain di-unsaturated (3R)-3-hydroxyacyl-[acyl-carrier protein] + NADP+ <=> Ultra-long-chain di-unsaturated 3-oxo-fatty acyl-[acyl-carrier protein] + NADPH + H+ (R13271, EC 1.1.1.-). Catalysed by meromycolic acid 3-oxoacyl-[acyl-carrier protein] reductase: fabG_1.
* Ultra-long-chain di-unsaturated (3R)-3-hydroxyacyl-[acyl-carrier protein] <=> Ultra-long-chain di-unsaturated trans-2-enoyl-[acyl-carrier protein]. Ultra-long-chain di-unsaturated (3R)-3-hydroxyacyl-[acyl-carrier protein] <=> Ultra-long-chain di-unsaturated trans-2-enoyl-[acyl-carrier protein] + H2O (R13272, EC 4.2.1.-). Catalysed by meromycolic acid (3R)-3-hydroxyacyl-[acyl-carrier protein] dehydratase HadB: hadB; meromycolic acid (3R)-3-hydroxyacyl-[acyl-carrier protein] dehydratase HadC: MSIM_16530; meromycolic acid (3R)-3-hydroxyacyl-[acyl-carrier protein] dehydratase HadD: MSIM_17480.
* Ultra-long-chain di-unsaturated trans-2-enoyl-[acyl-carrier protein] <=> Ultra-long-chain di-unsaturated acyl-[acyl-carrier protein]. Ultra-long-chain di-unsaturated acyl-[acyl-carrier protein] + NAD+ <=> Ultra-long-chain di-unsaturated trans-2-enoyl-[acyl-carrier protein] + NADH + H+ (R13273, EC 1.3.1.118). Catalysed by meromycolic acid enoyl-[acyl-carrier protein] reductase: inhA.
* Acetyl-CoA <=> Malonyl-CoA. ATP + Acetyl-CoA + HCO3- <=> ADP + Orthophosphate + Malonyl-CoA (R00742, EC 6.4.1.2). Catalysed by acetyl-CoA carboxylase biotin carboxyl carrier protein: MSIM_12340; acetyl-CoA/propionyl-CoA/long-chain acyl-CoA carboxylase, biotin carboxylase, biotin carboxyl carrier protein: MSIM_13640; acetyl-CoA/propionyl-CoA carboxylase carboxyl transferase subunit: accD6 (MSIM_45140).
* Acetaldehyde <=> Acetate. Acetaldehyde + NAD+ + H2O <=> Acetate + NADH + H+ (R00710, EC 1.2.1.3). Catalysed by aldehyde dehydrogenase (NAD+): MSIM_10390, MSIM_20520, MSIM_21740, MSIM_22290, aldA_1 (MSIM_30250), MSIM_35080, aldA_2 (MSIM_35440), MSIM_37920, MSIM_38480, MSIM_40940, MSIM_43510.
* Acetate <=> Acetyl-CoA. ATP + Acetate + CoA <=> AMP + Diphosphate + Acetyl-CoA (R00235, EC 6.2.1.1). Catalysed by acetyl-CoA synthetase: acsA (MSIM_28060).
* Propanoyl-CoA + Acetyl-CoA <=> 2-Methylacetoacetyl-CoA. Propanoyl-CoA + Acetyl-CoA <=> CoA + 2-Methylacetoacetyl-CoA (R00927, EC 2.3.1.16). Catalysed by acetyl-CoA acyltransferase: fadA6, fadA5, ltp1, MSIM_12520, MSIM_31960, MSIM_37930.
* cis-beta-D-Glucosyl-2-hydroxycinnamate <=> cis-2-Hydroxycinnamate. cis-beta-D-Glucosyl-2-hydroxycinnamate + H2O <=> cis-2-Hydroxycinnamate + D-Glucose (R04998, EC 3.2.1.21). Catalysed by beta-glucosidase: bglS (MSIM_21050).
* Acetaldehyde <=> Acetate. Acetaldehyde + NADP+ + H2O <=> Acetate + NADPH + H+ (R00711, EC 1.2.1.-). Catalysed by aldehyde dehydrogenase: MSIM_17940.
* Malonyl-CoA <=> Dodecanoyl-[acyl-carrier protein]. Malonyl-CoA + Acetyl-CoA <=> Dodecanoyl-[acyl-carrier protein] (R11671). Catalysed by 3-oxoacyl-[acyl-carrier protein] reductase: MSIM_12430, fabG4 (MSIM_20250), MSIM_22950, MSIM_31770, MSIM_34040, fabG_3 (MSIM_34210), MSIM_34260, MSIM_35190, MSIM_35590, MSIM_35600, fabG2 (MSIM_40200); [acyl-carrier-protein] S-malonyltransferase: fabD2, fabD.
* Pyruvate <=> Phosphoenolpyruvate. ATP + Pyruvate <=> ADP + Phosphoenolpyruvate (R00200, EC 2.7.1.40). Catalysed by pyruvate kinase: pykA (MSIM_00810), MSIM_06140.
* Pyruvate <=> Acetyl-CoA. Pyruvate + CoA + NAD+ <=> Acetyl-CoA + CO2 + NADH + H+ (R00209, EC 1.2.1.104). Catalysed by pyruvate dehydrogenase E1 component: MSIM_07830, aceE (MSIM_45200); dihydrolipoyl dehydrogenase: lpdC; pyruvate dehydrogenase E2 component (dihydrolipoyllysine-residue acetyltransferase): MSIM_45660.
* Pyruvate <=> Acetyl-CoA. 2 Reduced ferredoxin + Acetyl-CoA + CO2 + 2 H+ <=> 2 Oxidized ferredoxin + Pyruvate + CoA (R01196, EC 1.2.7.11). Catalysed by 2-oxoglutarate/2-oxoacid ferredoxin oxidoreductase subunit alpha: korA (MSIM_41720); 2-oxoglutarate/2-oxoacid ferredoxin oxidoreductase subunit beta: korB (MSIM_41730).
* Oxaloacetate <=> Phosphoenolpyruvate. GTP + Oxaloacetate <=> GDP + Phosphoenolpyruvate + CO2 (R00431, EC 4.1.1.32). Catalysed by phosphoenolpyruvate carboxykinase (GTP): pckG (MSIM_20740).
* Oxaloacetate <=> Phosphoenolpyruvate. ITP + Oxaloacetate <=> IDP + Phosphoenolpyruvate + CO2 (R00726, EC 4.1.1.32). Catalysed by phosphoenolpyruvate carboxykinase (GTP): pckG.
* Sinapyl alcohol <=> Syringyl lignin (R03919, EC 1.11.1.21). Catalysed by catalase-peroxidase: katG2 (MSIM_49980).
* Dopamine <=> 3,4-Dihydroxyphenylacetaldehyde. Dopamine + H2O + Oxygen <=> 3,4-Dihydroxyphenylacetaldehyde + Ammonia + Hydrogen peroxide (R04300, EC 1.4.3.4). Catalysed by monoamine oxidase: aofH (MSIM_11190), MSIM_37680.
* L-Tyrosine <=> 3-(4-Hydroxyphenyl)pyruvate. L-Tyrosine + 2-Oxoglutarate <=> 3-(4-Hydroxyphenyl)pyruvate + L-Glutamate (R00734, EC 2.6.1.9). Catalysed by histidinol-phosphate aminotransferase: hisC, MSIM_15470, pat, MSIM_45390.
* Coniferyl alcohol <=> Guaiacyl lignin (R02596, EC 1.11.1.21). Catalysed by catalase-peroxidase: katG2.
* 4-Coumaryl alcohol <=> p-Hydroxyphenyl lignin (R04007, EC 1.11.1.21). Catalysed by catalase-peroxidase: katG2.
* Isopentenyl diphosphate + Geranyl diphosphate <=> 2-cis,6-trans-Farnesyl diphosphate. Geranyl diphosphate + Isopentenyl diphosphate <=> 2-cis,6-trans-Farnesyl diphosphate + Diphosphate (R08528, EC 2.5.1.68). Catalysed by short-chain Z-isoprenyl diphosphate synthase: MSIM_37210.
* 2-cis,6-trans-Farnesyl diphosphate <=> trans,octacis-Decaprenyl diphosphate. 2-cis,6-trans-Farnesyl diphosphate + 7 Isopentenyl diphosphate <=> trans,octacis-Decaprenyl diphosphate + 7 Diphosphate (R09244, EC 2.5.1.86). Catalysed by trans,polycis-decaprenyl diphosphate synthase: uppS (MSIM_42840).
* Dimethylallyl diphosphate <=> tRNA containing 6-isopentenyladenosine. Dimethylallyl diphosphate + tRNA adenine <=> Diphosphate + tRNA containing 6-isopentenyladenosine (R01122, EC 2.5.1.75). Catalysed by tRNA dimethylallyltransferase: miaA (MSIM_05230).
* Dimethylallyl diphosphate <=> 1-Hydroxy-2-methyl-2-butenyl 4-diphosphate. Dimethylallyl diphosphate + 2 Oxidized ferredoxin + H2O <=> 1-Hydroxy-2-methyl-2-butenyl 4-diphosphate + 2 Reduced ferredoxin + 2 H+ (R08210, EC 1.17.7.4). Catalysed by 4-hydroxy-3-methylbut-2-en-1-yl diphosphate reductase: ispH1.
* Menaquinone <=> Menaquinol. Menaquinone + H+ + NADH <=> Menaquinol + NAD+ (R02964, EC 1.6.5.2). Catalysed by NAD(P)H dehydrogenase (quinone): wrbA (MSIM_08290).
* 2,3-Dihydroxybenzoate <=> Enterochelin. 6 ATP + 3 2,3-Dihydroxybenzoate + 3 L-Serine <=> Enterochelin + 6 AMP + 6 Diphosphate (R07644, EC 6.3.2.14). Catalysed by enterobactin synthetase component D / holo-[acyl-carrier protein] synthase: MSIM_05990.
* Isochorismate <=> Salicylate. Isochorismate <=> Salicylate + Pyruvate (R06602, EC 4.2.99.21). Catalysed by salicylate synthetase: mbtI (MSIM_42480).
* Phylloquinol <=> Phylloquinone. Phylloquinone + NADH + H+ <=> Phylloquinol + NAD+ (R03816, EC 1.6.5.2). Catalysed by NAD(P)H dehydrogenase (quinone): wrbA.
* (S)-2-Acetolactate <=> (R)-Acetoin. (S)-2-Acetolactate <=> (R)-Acetoin + CO2 (R02948, EC 4.1.1.5). Catalysed by acetolactate decarboxylase: MSIM_44640.
* Diacetyl <=> (S)-Acetoin. Diacetyl + NADH + H+ <=> (S)-Acetoin + NAD+ (R09078, EC 1.1.1.304). Catalysed by meso-butanediol dehydrogenase / (S,S)-butanediol dehydrogenase / diacetyl reductase: MSIM_36640; meso-butanediol dehydrogenase / (S,S)-butanediol dehydrogenase / diacetyl reductase: MSIM_53270.
* L-Valine <=> 3-Methyl-2-oxobutanoic acid. L-Valine + Pyruvate <=> 3-Methyl-2-oxobutanoic acid + L-Alanine (R01215, EC 2.6.1.66). Catalysed by alanine-synthesizing transaminase: aspC (MSIM_19330).
* 2-Oxoglutarate <=> Succinyl-CoA. 2 Reduced ferredoxin + Succinyl-CoA + CO2 + 2 H+ <=> 2 Oxidized ferredoxin + 2-Oxoglutarate + CoA (R01197, EC 1.2.7.11, 1.2.7.3). Catalysed by 2-oxoglutarate/2-oxoacid ferredoxin oxidoreductase subunit alpha: korA; 2-oxoglutarate/2-oxoacid ferredoxin oxidoreductase subunit beta: korB.
* 2-Oxoglutarate <=> Succinyl-CoA. 2-Oxoglutarate + CoA + NAD+ <=> Succinyl-CoA + CO2 + NADH + H+ (R08549, EC 1.2.1.105). Catalysed by dihydrolipoyl dehydrogenase: lpdC; multifunctional 2-oxoglutarate metabolism enzyme: kgd (MSIM_38900).
* L-Glutamate <=> 2-Oxoglutarate. 2 L-Glutamate + NADP+ <=> L-Glutamine + 2-Oxoglutarate + NADPH + H+ (R00114, EC 1.4.1.13). Catalysed by glutamate synthase (NADPH) large chain: gltB (MSIM_25450); glutamate synthase (NADPH) small chain: gltD (MSIM_25460).
* L-Glutamate <=> L-Glutamyl 5-phosphate. ATP + L-Glutamate <=> ADP + L-Glutamyl 5-phosphate (R00239, EC 2.7.2.11). Catalysed by glutamate 5-kinase: proB (MSIM_41860).
* L-Glutamate <=> N-Acetyl-L-glutamate. Acetyl-CoA + L-Glutamate <=> CoA + N-Acetyl-L-glutamate (R00259, EC 2.3.1.1). Catalysed by amino-acid N-acetyltransferase: MSIM_05390; glutamate N-acetyltransferase / amino-acid N-acetyltransferase: argJ (MSIM_00270); N-acetylglutamate synthase: MSIM_18330.
* N-Acetyl-L-glutamate <=> N-Acetyl-L-glutamate 5-phosphate. ATP + N-Acetyl-L-glutamate <=> ADP + N-Acetyl-L-glutamate 5-phosphate (R02649, EC 2.7.2.8). Catalysed by acetylglutamate kinase: argB (MSIM_00260).
* Uroporphyrinogen I <=> Coproporphyrinogen I. Uroporphyrinogen I <=> Coproporphyrinogen I + 4 CO2 (R04972, EC 4.1.1.37). Catalysed by uroporphyrinogen decarboxylase: hemE.
* Coproporphyrinogen III <=> Coproporphyrin III. Coproporphyrinogen III + 3 Oxygen <=> Coproporphyrin III + 3 Hydrogen peroxide (R04178, EC 1.3.3.15). Catalysed by protoporphyrinogen/coproporphyrinogen III oxidase: hemY.
* Protoporphyrin <=> Magnesium protoporphyrin. ATP + Protoporphyrin + Magnesium cation + H2O <=> ADP + Orthophosphate + Magnesium protoporphyrin + 2 H+ (R03877, EC 6.6.1.1). Catalysed by magnesium chelatase subunit D: MSIM_06430; magnesium chelatase subunit I: MSIM_34810.
* Heme <=> Heme O. Heme + H2O + trans,trans-Farnesyl diphosphate <=> Heme O + Diphosphate (R07411, EC 2.5.1.141). Catalysed by heme o synthase: ctaB (MSIM_02290).
* Heme O <=> Heme A. Heme O + H2O + 2 Acceptor <=> Heme A + 2 Reduced acceptor (R07412, EC 1.17.99.9). Catalysed by heme a synthase: MSIM_02250.
* 3-Phospho-D-glycerate <=> 3-Phospho-D-glyceroyl phosphate. ATP + 3-Phospho-D-glycerate <=> ADP + 3-Phospho-D-glyceroyl phosphate (R01512, EC 2.7.2.3). Catalysed by phosphoglycerate kinase: pgk (MSIM_02400).
* 3-Phospho-D-glycerate <=> 3-Phosphonooxypyruvate. 3-Phospho-D-glycerate + NAD+ <=> 3-Phosphonooxypyruvate + NADH + H+ (R01513, EC 1.1.1.95). Catalysed by D-3-phosphoglycerate dehydrogenase / 2-oxoglutarate reductase: serA (MSIM_08260), serA2 (MSIM_15610), MSIM_35770.
* L-Serine <=> Pyruvate. L-Serine <=> Pyruvate + Ammonia (R00220, EC 4.3.1.19). Catalysed by threonine dehydratase: ilvA (MSIM_01300).
* L-Serine <=> O-Phospho-L-serine. O-Phospho-L-serine + H2O <=> L-Serine + Orthophosphate (R00582, EC 3.1.3.3). Catalysed by phosphoserine phosphatase: MSIM_08850.
* O-Phospho-L-serine <=> 3-Phosphonooxypyruvate. O-Phospho-L-serine + 2-Oxoglutarate <=> 3-Phosphonooxypyruvate + L-Glutamate (R04173, EC 2.6.1.52). Catalysed by phosphoserine aminotransferase: serC (MSIM_33010).
* L-Serine <=> L-Cysteine. L-Serine + Hydrogen sulfide <=> L-Cysteine + H2O (R00891, EC 4.2.1.22). Catalysed by cystathionine beta-synthase: cbs (MSIM_37120).
* L-Serine <=> L-Cystathionine. L-Serine + L-Homocysteine <=> L-Cystathionine + H2O (R01290, EC 4.2.1.22). Catalysed by cystathionine beta-synthase: cbs.
* L-Cystathionine <=> L-Homocysteine. L-Cystathionine + H2O <=> L-Homocysteine + Ammonia + Pyruvate (R01286, EC 4.4.1.13). Catalysed by cysteine-S-conjugate beta-lyase: MSIM_44450.
* L-Homocysteine <=> L-Methionine. 5-Methyltetrahydrofolate + L-Homocysteine <=> Tetrahydrofolate + L-Methionine (R00946, EC 2.1.1.13). Catalysed by 5-methyltetrahydrofolate--homocysteine methyltransferase: MSIM_46910.
* 2-(2'-Methylthio)ethylmalic acid <=> 3-(2'-Methylthio)ethylmalic acid (R08620, EC 4.2.1.170). Catalysed by 3-isopropylmalate/(R)-2-methylmalate dehydratase large subunit: leuC.
* 2-Oxo-5-methylthiopentanoic acid <=> Homomethionine. 2-Oxo-5-methylthiopentanoic acid + L-Amino acid <=> Homomethionine + 2-Oxo acid (R08622, EC 2.6.1.-). Catalysed by branched-chain amino acid aminotransferase: ilvE.
* L-Homocysteine <=> L-Methionine. 5-Methyltetrahydropteroyltri-L-glutamate + L-Homocysteine <=> Tetrahydropteroyltri-L-glutamate + L-Methionine (R04405, EC 2.1.1.14). Catalysed by 5-methyltetrahydropteroyltriglutamate--homocysteine methyltransferase: metE (MSIM_37750).
* L-Homocysteine <=> L-Methionine. S-Methyl-L-methionine + L-Homocysteine <=> 2 L-Methionine (R11063, EC 2.1.1.10). Catalysed by homocysteine S-methyltransferase: mmuM (MSIM_41700).
* D-Glycerate <=> 2-Phospho-D-glycerate. D-Glycerate + ATP <=> 2-Phospho-D-glycerate + ADP (R08572, EC 2.7.1.165). Catalysed by glycerate 2-kinase: glxK (MSIM_06080), MSIM_45790.
* 2-Phospho-D-glycerate <=> Phosphoenolpyruvate. 2-Phospho-D-glycerate <=> Phosphoenolpyruvate + H2O (R00658, EC 4.2.1.11). Catalysed by enolase 1/2/3: eno (MSIM_36760).
* 2-Phospho-D-glycerate <=> 3-Phospho-D-glycerate (R01518, EC 5.4.2.11). Catalysed by 2,3-bisphosphoglycerate-dependent phosphoglycerate mutase: gpmA (MSIM_17650).
* Ammonia <=> L-Glutamine. L-Glutamine + H2O <=> L-Glutamate + Ammonia (R00256, EC 3.5.1.2, 6.3.5.5). Catalysed by carbamoyl-phosphate synthase large subunit: carB; carbamoyl-phosphate synthase small subunit: carA; phosphoribosylformylglycinamidine synthase subunit PurQ / glutaminase: purQ (MSIM_30590).
* L-Proline <=> (S)-1-Pyrroline-5-carboxylate. L-Proline + NAD+ <=> (S)-1-Pyrroline-5-carboxylate + NADH + H+ (R01248, EC 1.5.1.2). Catalysed by pyrroline-5-carboxylate reductase: proC (MSIM_17530).
* L-Proline <=> (S)-1-Pyrroline-5-carboxylate. L-Proline + NADP+ <=> (S)-1-Pyrroline-5-carboxylate + NADPH + H+ (R01251, EC 1.5.1.2). Catalysed by pyrroline-5-carboxylate reductase: proC.
* L-Proline <=> (S)-1-Pyrroline-5-carboxylate. L-Proline + Quinone <=> (S)-1-Pyrroline-5-carboxylate + Hydroquinone (R01253, EC 1.5.5.2). Catalysed by proline dehydrogenase: MSIM_38410.
* ATP + Glycerol <=> ADP + sn-Glycerol 3-phosphate (R00847, EC 2.7.1.30). Catalysed by glycerol kinase: glpK (MSIM_27520).
* Links sn-Glycerol 3-phosphate and Glycerol. sn-Glycerol 3-phosphate + H2O <=> Glycerol + Orthophosphate (R00841, EC 3.1.3.21). Catalysed by glycerol-1-phosphatase: MSIM_54100.
* Links 1-Acylglycerol and Glycerol. 1-Acylglycerol + H2O <=> Glycerol + Fatty acid (R01351, EC 3.1.1.23). Catalysed by acylglycerol lipase: MSIM_21080.
* Links D-Glyceraldehyde and D-Glycerate. D-Glyceraldehyde + NAD+ + H2O <=> D-Glycerate + NADH + H+ (R01752, EC 1.2.1.3). Catalysed by aldehyde dehydrogenase (NAD+): MSIM_10390, MSIM_20520, MSIM_21740, MSIM_22290, aldA_1, MSIM_35080, aldA_2, MSIM_37920, MSIM_38480, MSIM_40940, MSIM_43510.
* Links Triacylglycerol and 1,2-Diacyl-sn-glycerol. Triacylglycerol + H2O <=> 1,2-Diacyl-sn-glycerol + Fatty acid (R02250, EC 3.1.1.3). Catalysed by triacylglycerol lipase: MSIM_41270.
* CDP-diacylglycerol <=> Phosphatidylserine. CDP-diacylglycerol + L-Serine <=> CMP + Phosphatidylserine (R01800, EC 2.7.8.8). Catalysed by CDP-diacylglycerol---serine O-phosphatidyltransferase: pssA (MSIM_18200).
* Phosphatidylserine <=> Phosphatidylethanolamine. Phosphatidylserine <=> Phosphatidylethanolamine + CO2 (R02055, EC 4.1.1.65). Catalysed by phosphatidylserine decarboxylase: psd (MSIM_18190).
* Phosphatidate <=> CDP-diacylglycerol. CTP + Phosphatidate <=> Diphosphate + CDP-diacylglycerol (R01799, EC 2.7.7.41). Catalysed by phosphatidate cytidylyltransferase: cdsA (MSIM_06840), MSIM_10090.
* Phosphatidate <=> 1-Acyl-sn-glycerol 3-phosphate. Phosphatidate + CoA <=> 1-Acyl-sn-glycerol 3-phosphate + Acyl-CoA (R02241, EC 2.3.1.51). Catalysed by 1-acyl-sn-glycerol-3-phosphate acyltransferase: MSIM_10080, MSIM_46040.
* 1,2-Diacyl-sn-glycerol <=> Phosphatidate. ATP + 1,2-Diacyl-sn-glycerol <=> ADP + Phosphatidate (R02240, EC 2.7.1.107). Catalysed by diacylglycerol kinase (ATP): dagK (MSIM_45090).
* Links Triacylglycerol and 1,2-Diacyl-sn-glycerol. Triacylglycerol + CoA <=> 1,2-Diacyl-sn-glycerol + Acyl-CoA (R02251, EC 2.3.1.20). Catalysed by wax synthase / diacylglycerol O-acyltransferase: MSIM_00480, MSIM_02460, tgs3 (MSIM_12760), MSIM_14440, MSIM_20580, tgs2 (MSIM_26820), MSIM_30600, MSIM_41430, MSIM_45450; diacylglycerol O-acyltransferase / trehalose O-mycolyltransferase / mycolyltransferase Ag85: fbpC (MSIM_22120), fbpA (MSIM_25950), fbpB (MSIM_50860).
* ADP <=> ATP. ATP + NDP <=> ADP + Nucleoside triphosphate (R00331, EC 2.7.4.6). Catalysed by nucleoside-diphosphate kinase: ndkA (MSIM_41810).
* L-Ornithine <=> L-Glutamate 5-semialdehyde. L-Ornithine + 2-Oxoglutarate <=> L-Glutamate 5-semialdehyde + L-Glutamate (R00667, EC 2.6.1.13). Catalysed by ornithine--oxo-acid transaminase: rocD (MSIM_43310).
* L-Glutamate 5-semialdehyde <=> L-Glutamyl 5-phosphate. L-Glutamate 5-semialdehyde + Orthophosphate + NADP+ <=> L-Glutamyl 5-phosphate + NADPH + H+ (R03313, EC 1.2.1.41). Catalysed by glutamate-5-semialdehyde dehydrogenase: proA (MSIM_42020).
* N-Acetyl-L-glutamate 5-semialdehyde <=> N-Acetyl-L-glutamate 5-phosphate. N-Acetyl-L-glutamate 5-semialdehyde + Orthophosphate + NADP+ <=> N-Acetyl-L-glutamate 5-phosphate + NADPH + H+ (R03443, EC 1.2.1.38). Catalysed by N-acetyl-gamma-glutamyl-phosphate reductase: argC (MSIM_00280).
* L-Ornithine <=> Putrescine. L-Ornithine <=> Putrescine + CO2 (R00670, EC 4.1.1.17). Catalysed by ornithine decarboxylase: MSIM_25870.
* S-Adenosylmethioninamine + Putrescine <=> Spermidine. S-Adenosylmethioninamine + Putrescine <=> 5'-Methylthioadenosine + Spermidine (R01920, EC 2.5.1.16). Catalysed by spermidine synthase: speE (MSIM_04020).
* sn-Glycerol 3-phosphate <=> Glycerone phosphate. sn-Glycerol 3-phosphate + NAD+ <=> Glycerone phosphate + NADH + H+ (R00842, EC 1.1.1.94). Catalysed by glycerol-3-phosphate dehydrogenase (NAD(P)+): gpsA (MSIM_08130), gpsA2 (MSIM_16820).
* sn-Glycerol 3-phosphate <=> Glycerone phosphate. sn-Glycerol 3-phosphate + NADP+ <=> Glycerone phosphate + NADPH + H+ (R00844, EC 1.1.1.94). Catalysed by glycerol-3-phosphate dehydrogenase (NAD(P)+): gpsA, gpsA2.
* sn-Glycerol 3-phosphate <=> Glycerone phosphate. sn-Glycerol 3-phosphate + FAD <=> Glycerone phosphate + FADH2 (R00848, EC 1.1.5.3). Catalysed by glycerol-3-phosphate dehydrogenase: glpD2 (MSIM_13780), glpD1 (MSIM_45120).

Name of this pathway: Biosynthesis of secondary metabolites - Mycobacterium simiae
KEGG pathway msim01110
